# Cardiolipin Biosynthesis CL(i-14:0/a-13:0/i-24:0/i-22:0)[rac] (SMP0359122)

Organism: Homo sapiens
Category: Metabolite Pathway / Metabolic

## Description
Cardiolipin (CL) is an important component of the inner mitochondrial membrane where it constitutes about 20% of the total lipid composition. It is essential for the optimal function of numerous enzymes that are involved in mitochondrial energy metabolism (Wikipedia). Cardiolipin biosynthesis occurs mainly in the mitochondria, but there also exists an alternative synthesis route for CDP-diacylglycerol that takes place in the endoplasmic reticulum. This second route may supplement this pathway. All membrane-localized enzymes are coloured dark green in the image. First, dihydroxyacetone phosphate (or glycerone phosphate) from glycolysis is used by the cytosolic enzyme glycerol-3-phosphate dehydrogenase [NAD(+)] to synthesize sn-glycerol 3-phosphate. Second, the mitochondrial outer membrane enzyme glycerol-3-phosphate acyltransferase esterifies an acyl-group to the sn-1 position of sn-glycerol 3-phosphate to form 1-acyl-sn-glycerol 3-phosphate (lysophosphatidic acid or LPA). Third, the enzyme 1-acyl-sn-glycerol-3-phosphate acyltransferase converts LPA into phosphatidic acid (PA or 1,2-diacyl-sn-glycerol 3-phosphate) by esterifying an acyl-group to the sn-2 position of the glycerol backbone. PA is then transferred to the inner mitochondrial membrane to continue cardiolipin synthesis. Fourth, magnesium-dependent phosphatidate cytidylyltransferase catalyzes the conversion of PA into CDP-diacylglycerol. Fifth, CDP-diacylglycerol--glycerol-3-phosphate 3-phosphatidyltransferase synthesizes phosphatidylglycerophosphate (PGP). Sixth, phosphatidylglycerophosphatase and protein-tyrosine phosphatase dephosphorylates PGP to form phosphatidylglycerol (PG). Last, cardiolipin synthase catalyzes the synthesis of cardiolipin by transferring a phosphatidyl group from a second CDP-diacylglycerol to PG. It requires a divalent metal cation cofactor.

## Reactions among these elements
1. Dihydroxyacetone phosphate + NADH => Glycerol 3-phosphate + NAD; catalysed by Glycerol-3-phosphate dehydrogenase [NAD(+)], cytoplasmic (GPD1)
2. Isotetradecanoyl-CoA + Glycerol 3-phosphate => Coenzyme A + LysoPA(i-14:0/0:0); catalysed by Glycerol-3-phosphate acyltransferase (GPAM)
3. LysoPA(i-14:0/0:0) + Anteisotridecanoyl-CoA => PA(i-14:0/a-13:0) + Coenzyme A; catalysed by 1-Acyl-sn-glycerol-3-phosphate acyltransferase epsilon (AGPAT5)
4. Cytidine triphosphate + PA(i-14:0/a-13:0) => Pyrophosphate + CDP-DG(i-14:0/a-13:0); catalysed by Phosphatidate cytidylyltransferase 2 (CDS2)
5. CDP-DG(i-14:0/a-13:0) + Glycerol 3-phosphate => PGP(i-14:0/a-13:0) + Cytidine monophosphate; catalysed by CDP-diacylglycerol--glycerol-3-phosphate 3-phosphatidyltransferase, mitochondrial (PGS1)

## Proteins
Glycerol-3-phosphate dehydrogenase [NAD(+)], cytoplasmic (GPD1, P21695); 1-Acyl-sn-glycerol-3-phosphate acyltransferase epsilon (AGPAT5, Q9NUQ2); Phosphatidate cytidylyltransferase 2 (CDS2, O95674); CDP-diacylglycerol--glycerol-3-phosphate 3-phosphatidyltransferase, mitochondrial (PGS1, Q32NB8); Phosphatidylglycerophosphatase and protein-tyrosine phosphatase 1 (PTPMT1, Q8WUK0); Cardiolipin synthase (CRLS1, Q9UJA2); Glycerol-3-phosphate acyltransferase

## Genes in the diagram
GPAM

## Metabolites
Anteisotridecanoyl-CoA; CDP-DG(i-14:0/a-13:0); CDP-DG(i-24:0/i-22:0); Coenzyme A; Cytidine monophosphate; Cytidine triphosphate; Dihydroxyacetone phosphate; Glycerol 3-phosphate; Hydrogen Ion; Isotetradecanoyl-CoA; LysoPA(i-14:0/0:0); NAD; NADH; PA(i-14:0/a-13:0); PG(16:0/16:0); PGP(i-14:0/a-13:0); Phosphate; Pyrophosphate; Water

## References
PMID 16678169, PMID 21173190, PMID 22409430, PMID 16460752, PMID 24549054, PMID 7772607, PMID 14702039, PMID 17974005